Cardiolipin Biosynthesis CL(10:0/i-13:0/i-15:0/16:0) (SMP0180914, PW182606)

Organism: Homo sapiens
Category: Metabolic

Summary
Cardiolipin (CL) is an important component of the inner mitochondrial membrane where it constitutes about 20% of the total lipid composition. It is essential for the optimal function of numerous enzymes that are involved in mitochondrial energy metabolism (Wikipedia). Cardiolipin biosynthesis occurs mainly in the mitochondria, but there also exists an alternative synthesis route for CDP-diacylglycerol that takes place in the endoplasmic reticulum. This second route may supplement this pathway. All membrane-localized enzymes are coloured dark green in the image. First, dihydroxyacetone phosphate (or glycerone phosphate) from glycolysis is used by the cytosolic enzyme glycerol-3-phosphate dehydrogenase [NAD(+)] to synthesize sn-glycerol 3-phosphate. Second, the mitochondrial outer membrane enzyme glycerol-3-phosphate acyltransferase esterifies an acyl-group to the sn-1 position of sn-glycerol 3-phosphate to form 1-acyl-sn-glycerol 3-phosphate (lysophosphatidic acid or LPA). Third, the enzyme 1-acyl-sn-glycerol-3-phosphate acyltransferase converts LPA into phosphatidic acid (PA or 1,2-diacyl-sn-glycerol 3-phosphate) by esterifying an acyl-group to the sn-2 position of the glycerol backbone. PA is then transferred to the inner mitochondrial membrane to continue cardiolipin synthesis. Fourth, magnesium-dependent phosphatidate cytidylyltransferase catalyzes the conversion of PA into CDP-diacylglycerol. Fifth, CDP-diacylglycerol--glycerol-3-phosphate 3-phosphatidyltransferase synthesizes phosphatidylglycerophosphate (PGP). Sixth, phosphatidylglycerophosphatase and protein-tyrosine phosphatase dephosphorylates PGP to form phosphatidylglycerol (PG). Last, cardiolipin synthase catalyzes the synthesis of cardiolipin by transferring a phosphatidyl group from a second CDP-diacylglycerol to PG. It requires a divalent metal cation cofactor.

Proteins
Glycerol-3-phosphate dehydrogenase [NAD(+)], cytoplasmic (GPD1, P21695); 1-Acyl-sn-glycerol-3-phosphate acyltransferase epsilon (AGPAT5, Q9NUQ2); Phosphatidate cytidylyltransferase 2 (CDS2, O95674); CDP-diacylglycerol--glycerol-3-phosphate 3-phosphatidyltransferase, mitochondrial (PGS1, Q32NB8); Phosphatidylglycerophosphatase and protein-tyrosine phosphatase 1 (PTPMT1, Q8WUK0); Cardiolipin synthase (CRLS1, Q9UJA2); Glycerol-3-phosphate acyltransferase

Genes in the diagram
GPAM

Metabolites
Coenzyme A; Cytidine monophosphate; Cytidine triphosphate; Decanoyl-CoA; Dihydroxyacetone phosphate; Glycerol 3-phosphate; Hydrogen Ion; Isotridecanoyl-CoA; LysoPA(10:0/0:0); NAD; NADH; PA(10:0/i-13:0); PG(16:0/16:0); Phosphate; Pyrophosphate; Water

Reactions among these elements
1. Dihydroxyacetone phosphate + NADH => Glycerol 3-phosphate + NAD; enzyme: Glycerol-3-phosphate dehydrogenase [NAD(+)], cytoplasmic (GPD1)
2. Decanoyl-CoA + Glycerol 3-phosphate => Coenzyme A + LysoPA(10:0/0:0); enzyme: Glycerol-3-phosphate acyltransferase (GPAM), glycerol-3-phosphate acyltransferase
3. LysoPA(10:0/0:0) + Isotridecanoyl-CoA => Coenzyme A + PA(10:0/i-13:0); enzyme: 1-Acyl-sn-glycerol-3-phosphate acyltransferase epsilon

References
PMID 16678169, PMID 21173190, PMID 22409430, PMID 18238778, PMID 16460752, PMID 24549054, PMID 7772607, PMID 14702039, PMID 17974005